KBase model GCF_000750535.1: D-Arginine and D-ornithine metabolism
Organism: Weissella ceti
3 reactions.
The model file names no subsystems; reactions are grouped by the subsystem or pathway that their identifiers have in BiGG, VMH, KEGG or MetaCyc, so a group may be only a fragment of its pathway.

1. D-threo-2,4-diaminopentanoate:NAD+ oxidoreductase (deaminating) (rxn02930_c0), EC 1.4.1.12
   NADH + NH3 + H+ + 2-Amino-4-oxopentanoate => H2O + NAD + 2,4-Diaminopentanoate  (cytosol)

2. D-Ornithine 4,5-aminomutase (rxn01780_c0), EC 5.4.3.5
   2,4-Diaminopentanoate => D-Ornithine  (cytosol)

3. ornithine racemase (rxn00472_c0), EC 5.1.1.10, 5.1.1.12, 5.1.1.9
   D-Ornithine => Ornithine  (cytosol)